A KEGG organism pathway
Organism: Pseudomonas sp. ATCC 13867 (Prokaryotes > Bacteria > other Gammaproteobacteria > Pseudomonas)
Projected from a reference pathway through KEGG orthologs, so not all of it need apply to this organism.

## Reaction sequence 1
(1) L-Arginine => N2-Succinyl-L-arginine. Succinyl-CoA + L-Arginine <=> CoA + N2-Succinyl-L-arginine (R00832, EC 2.3.1.109). Catalysed by arginine N-succinyltransferase: H681_08615, H681_08620.
(2) N2-Succinyl-L-arginine => N2-Succinyl-L-ornithine. N2-Succinyl-L-arginine + 2 H2O <=> N2-Succinyl-L-ornithine + CO2 + 2 Ammonia (R04189, EC 3.5.3.23). Catalysed by succinylarginine dihydrolase: H681_08630.
(3) N2-Succinyl-L-ornithine => N-Succinyl-L-glutamate 5-semialdehyde. N2-Succinyl-L-ornithine + 2-Oxoglutarate <=> N-Succinyl-L-glutamate 5-semialdehyde + L-Glutamate (R04217, EC 2.6.1.81). Catalysed by succinylornithine aminotransferase: argD (H681_08610).
(4) N-Succinyl-L-glutamate 5-semialdehyde => N-Succinyl-L-glutamate. N-Succinyl-L-glutamate 5-semialdehyde + NAD+ + H2O <=> N-Succinyl-L-glutamate + NADH + H+ (R05049, EC 1.2.1.71). Catalysed by succinylglutamic semialdehyde dehydrogenase: astD (H681_08625).
(5) N-Succinyl-L-glutamate => L-Glutamate. N-Succinyl-L-glutamate + H2O <=> L-Glutamate + Succinate (R00411, EC 3.5.1.96). Catalysed by succinylglutamate desuccinylase: H681_08640.

## Reaction sequence 2
(1) L-Arginine => Agmatine. L-Arginine <=> Agmatine + CO2 (R00566, EC 4.1.1.19). Catalysed by arginine decarboxylase: H681_10860; arginine decarboxylase: H681_21640.
(2) Agmatine => Putrescine. Agmatine + H2O <=> Putrescine + Urea (R01157, EC 3.5.3.11). Catalysed by agmatinase: H681_21670.
(3) New starting compound: S-Adenosyl-L-methionine => S-Adenosylmethioninamine. S-Adenosyl-L-methionine + H+ <=> S-Adenosylmethioninamine + CO2 (R00178, EC 4.1.1.50). Catalysed by S-adenosylmethionine decarboxylase: H681_02615.
(4) S-Adenosylmethioninamine + Putrescine => Spermidine. S-Adenosylmethioninamine + Putrescine <=> 5'-Methylthioadenosine + Spermidine (R01920, EC 2.5.1.16). Catalysed by spermidine synthase: H681_10355, H681_12175.

## Reaction sequence 3
(1) L-Glutamate => L-Glutamyl 5-phosphate. ATP + L-Glutamate <=> ADP + L-Glutamyl 5-phosphate (R00239, EC 2.7.2.11). Catalysed by glutamate 5-kinase: H681_04655.
(2) L-Glutamyl 5-phosphate => L-Glutamate 5-semialdehyde. L-Glutamate 5-semialdehyde + Orthophosphate + NADP+ <=> L-Glutamyl 5-phosphate + NADPH + H+ (R03313, EC 1.2.1.41). Catalysed by glutamate-5-semialdehyde dehydrogenase: proA (H681_03270).
(3) L-Glutamate 5-semialdehyde <=> (S)-1-Pyrroline-5-carboxylate. L-Glutamate 5-semialdehyde <=> (S)-1-Pyrroline-5-carboxylate + H2O (R03314). Non-enzymatic.
(4) (S)-1-Pyrroline-5-carboxylate <=> L-Proline. L-Proline + NADP+ <=> (S)-1-Pyrroline-5-carboxylate + NADPH + H+ (R01251, EC 1.5.1.2). Catalysed by pyrroline-5-carboxylate reductase: H681_01790.

## Reaction sequence 4
(1) L-Proline => (S)-1-Pyrroline-5-carboxylate. L-Proline + Quinone <=> (S)-1-Pyrroline-5-carboxylate + Hydroquinone (R01253, EC 1.5.5.2). Catalysed by RHH-type transcriptional regulator, proline utilization regulon repressor / proline dehydrogenase / delta 1-pyrroline-5-carboxylate dehydrogenase: putA (H681_11165).
(2) (S)-1-Pyrroline-5-carboxylate <=> L-Glutamate 5-semialdehyde. L-Glutamate 5-semialdehyde <=> (S)-1-Pyrroline-5-carboxylate + H2O (R03314). Non-enzymatic.
(3) L-Glutamate 5-semialdehyde => L-Glutamate. L-Glutamate 5-semialdehyde + NADP+ + H2O <=> L-Glutamate + NADPH + H+ (R13148, EC 1.2.1.88). Catalysed by RHH-type transcriptional regulator, proline utilization regulon repressor / proline dehydrogenase / delta 1-pyrroline-5-carboxylate dehydrogenase: putA.

## Reaction sequence 5 (genes listed for only part of it)
(1) Putrescine => gamma-L-Glutamylputrescine. Reaction R07414. No gene is listed for this step.
(2) gamma-L-Glutamylputrescine => gamma-Glutamyl-gamma-aminobutyraldehyde. gamma-L-Glutamylputrescine + H2O + Oxygen <=> gamma-Glutamyl-gamma-aminobutyraldehyde + Ammonia + Hydrogen peroxide (R07415, EC 1.4.3.-). Catalysed by gamma-glutamylputrescine oxidase: H681_09550, H681_24135, H681_15070, H681_19715, H681_02380, H681_11970.
(3) gamma-Glutamyl-gamma-aminobutyraldehyde => 4-(L-gamma-Glutamylamino)butanoate. gamma-Glutamyl-gamma-aminobutyraldehyde + NAD+ + H2O <=> 4-(L-gamma-Glutamylamino)butanoate + NADH + H+ (R07417, EC 1.2.1.99). Catalysed by 4-(gamma-glutamylamino)butanal dehydrogenase: H681_24640. Alternatively: gamma-Glutamyl-gamma-aminobutyraldehyde + NADP+ + H2O <=> 4-(L-gamma-Glutamylamino)butanoate + NADPH + H+ (R07418, EC 1.2.1.99). Catalysed by 4-(gamma-glutamylamino)butanal dehydrogenase: H681_24640.
(4) 4-(L-gamma-Glutamylamino)butanoate => 4-Aminobutanoate. Reaction R07419. No gene is listed for this step.

## Reaction sequence 6 (genes listed for only part of it)
(1) Putrescine => N-Acetylputrescine. Reaction R01156. No gene is listed for this step.
(2) N-Acetylputrescine => N4-Acetylaminobutanal. N-Acetylputrescine + H2O + Oxygen <=> N4-Acetylaminobutanal + Ammonia + Hydrogen peroxide (R04025, EC 1.4.3.4). Catalysed by monoamine oxidase: H681_01910, H681_19690, H681_19710, H681_20780.
(3) N4-Acetylaminobutanal => 4-Acetamidobutanoate. N4-Acetylaminobutanal + NAD+ + H2O <=> 4-Acetamidobutanoate + NADH + H+ (R05050, EC 1.2.1.3). Catalysed by aldehyde dehydrogenase (NAD+): H681_21915, H681_24925.
(4) 4-Acetamidobutanoate => 4-Aminobutanoate. Reaction R01987. No gene is listed for this step.

## Further reactions
- (S)-1-Pyrroline-5-carboxylate <=> L-Proline. L-Proline + NAD+ <=> (S)-1-Pyrroline-5-carboxylate + NADH + H+ (R01248, EC 1.5.1.2). Catalysed by pyrroline-5-carboxylate reductase: H681_01790.
- L-Ornithine => Putrescine. L-Ornithine <=> Putrescine + CO2 (R00670, EC 4.1.1.17). Catalysed by ornithine decarboxylase: H681_05095.
- 4-Guanidinobutanamide => 4-Guanidinobutanoate. 4-Guanidinobutanamide + H2O <=> 4-Guanidinobutanoate + Ammonia (R03180, EC 3.5.1.4). Catalysed by amidase: H681_00945, H681_11550.
- 4-Guanidinobutanoate <=> 4-Aminobutanoate. 4-Guanidinobutanoate + H2O <=> 4-Aminobutanoate + Urea (R01990, EC 3.5.3.7). Catalysed by guanidinobutyrase: H681_08140.
- L-Arginine => 5-Guanidino-2-oxopentanoate. L-Arginine + Pyruvate <=> 5-Guanidino-2-oxopentanoate + L-Alanine (R08197, EC 2.6.1.84). Catalysed by arginine:pyruvate transaminase: H681_24930.
- 5-Guanidino-2-oxopentanoate => 4-Guanidinobutanal. 5-Guanidino-2-oxopentanoate <=> 4-Guanidinobutanal + CO2 (R03178, EC 4.1.1.75). Catalysed by 5-guanidino-2-oxopentanoate decarboxylase: H681_24935.
- 4-Guanidinobutanal => 4-Guanidinobutanoate. 4-Guanidinobutanal + NAD+ + H2O <=> 4-Guanidinobutanoate + NADH + H+ (R03177, EC 1.2.1.54). Catalysed by 4-guanidinobutyraldehyde dehydrogenase / NAD-dependent aldehyde dehydrogenase: H681_24150.
- Agmatine => N-Carbamoylputrescine. Agmatine + H2O <=> N-Carbamoylputrescine + Ammonia (R01416, EC 3.5.3.12). Catalysed by agmatine deiminase: H681_14160, H681_14175, H681_23765.
- N-Carbamoylputrescine => Putrescine. N-Carbamoylputrescine + H2O <=> Putrescine + CO2 + Ammonia (R01152, EC 3.5.1.53). Catalysed by N-carbamoylputrescine amidase: H681_14170.
- 4-Aminobutyraldehyde => 4-Aminobutanoate. 4-Aminobutyraldehyde + NADP+ + H2O <=> 4-Aminobutanoate + NADPH + H+ (R01986, EC 1.2.1.3). Catalysed by aldehyde dehydrogenase (NAD+): H681_21915, H681_24925.
- 4-Aminobutyraldehyde => 4-Aminobutanoate. 4-Aminobutyraldehyde + NAD+ + H2O <=> 4-Aminobutanoate + NADH + H+ (R02549, EC 1.2.1.19, 1.2.1.3, 1.2.1.-). Catalysed by aldehyde dehydrogenase (NAD+): H681_21915, H681_24925; aminobutyraldehyde dehydrogenase: H681_10410; 4-guanidinobutyraldehyde dehydrogenase / NAD-dependent aldehyde dehydrogenase: H681_24150.
- Putrescine => 4-Aminobutyraldehyde. Putrescine + Pyruvate <=> 4-Aminobutyraldehyde + L-Alanine (R08714, EC 2.6.1.113). Catalysed by putrescine---pyruvate transaminase: H681_23735, H681_24630.
- Creatinine => N-Methylhydantoin. Creatinine + H2O <=> N-Methylhydantoin + Ammonia (R02922, EC 3.5.4.21). Catalysed by cytosine/creatinine deaminase: H681_12975.
- L-Glutamate 5-semialdehyde => L-Glutamate. L-Glutamate 5-semialdehyde + NAD+ + H2O <=> L-Glutamate + NADH + H+ (R00245, EC 1.2.1.88). Catalysed by RHH-type transcriptional regulator, proline utilization regulon repressor / proline dehydrogenase / delta 1-pyrroline-5-carboxylate dehydrogenase: putA.
- (S)-1-Pyrroline-5-carboxylate => L-Glutamate. (S)-1-Pyrroline-5-carboxylate + NAD+ + 2 H2O <=> L-Glutamate + NADH + H+ (R00707, EC 1.2.1.88). Catalysed by RHH-type transcriptional regulator, proline utilization regulon repressor / proline dehydrogenase / delta 1-pyrroline-5-carboxylate dehydrogenase: putA.
- L-1-Pyrroline-3-hydroxy-5-carboxylate => Hydroxyproline. Hydroxyproline + NAD+ <=> L-1-Pyrroline-3-hydroxy-5-carboxylate + NADH + H+ (R03291, EC 1.5.1.2). Catalysed by pyrroline-5-carboxylate reductase: H681_01790.
- L-1-Pyrroline-3-hydroxy-5-carboxylate => Hydroxyproline. Hydroxyproline + NADP+ <=> L-1-Pyrroline-3-hydroxy-5-carboxylate + NADPH + H+ (R03293, EC 1.5.1.2). Catalysed by pyrroline-5-carboxylate reductase: H681_01790.
- L-4-Hydroxyglutamate semialdehyde => L-erythro-4-Hydroxyglutamate. L-erythro-4-Hydroxyglutamate + NADH + H+ <=> L-4-Hydroxyglutamate semialdehyde + NAD+ + H2O (R05051, EC 1.2.1.88). Catalysed by RHH-type transcriptional regulator, proline utilization regulon repressor / proline dehydrogenase / delta 1-pyrroline-5-carboxylate dehydrogenase: putA.
- L-erythro-4-Hydroxyglutamate => (4R)-4-Hydroxy-2-oxoglutarate. L-erythro-4-Hydroxyglutamate + 2-Oxoglutarate <=> (4R)-4-Hydroxy-2-oxoglutarate + L-Glutamate (R05052, EC 2.6.1.1). Catalysed by aspartate aminotransferase: H681_17045.
- L-1-Pyrroline-3-hydroxy-5-carboxylate => L-erythro-4-Hydroxyglutamate. L-1-Pyrroline-3-hydroxy-5-carboxylate + NAD+ + 2 H2O <=> L-erythro-4-Hydroxyglutamate + NADH + H+ (R04444, EC 1.2.1.88). Catalysed by RHH-type transcriptional regulator, proline utilization regulon repressor / proline dehydrogenase / delta 1-pyrroline-5-carboxylate dehydrogenase: putA.
- L-1-Pyrroline-3-hydroxy-5-carboxylate => L-erythro-4-Hydroxyglutamate. L-1-Pyrroline-3-hydroxy-5-carboxylate + NADP+ + 2 H2O <=> L-erythro-4-Hydroxyglutamate + NADPH + H+ (R04445, EC 1.2.1.88). Catalysed by RHH-type transcriptional regulator, proline utilization regulon repressor / proline dehydrogenase / delta 1-pyrroline-5-carboxylate dehydrogenase: putA.
- Peptide => L-Proline. Peptide + H2O <=> L-Proline + Peptide (R00135, EC 3.4.11.5). Catalysed by proline iminopeptidase: H681_22830.
- trans-3-Hydroxy-L-proline => 1-Pyrroline-2-carboxylate. trans-3-Hydroxy-L-proline <=> 1-Pyrroline-2-carboxylate + H2O (R04374, EC 4.2.1.77). Catalysed by trans-L-3-hydroxyproline dehydratase: H681_03710.
- cis-3-Hydroxy-L-proline => 1-Pyrroline-2-carboxylate. cis-3-Hydroxy-L-proline <=> 1-Pyrroline-2-carboxylate + H2O (R11625, EC 4.2.1.171). Catalysed by cis-L-3-hydroxyproline dehydratase: H681_03730.

## Other genes on the map
- H681_05055: aspartate aminotransferase [K02028; EC 7.4.2.1]

The pathway described above: Arginine and proline metabolism - Pseudomonas sp. ATCC 13867
KEGG pathway pdr00330
Class: Metabolism > Amino acid metabolism

## Modules complete in this genome
- Polyamine biosynthesis, arginine => agmatine => putrescine => spermidine (M00133)
- Proline biosynthesis, glutamate => proline (M00015)
- Arginine succinyltransferase pathway, arginine => glutamate (M00879)
- Proline degradation, proline => glutamate (M00970)
